One subsystem of KBase model GCF_000747315.1, a genome-scale metabolic model of Corynebacterium ureicelerivorans: 45 reactions and 43 genes.
The model file names no subsystems; reactions are grouped by the subsystem or pathway that their identifiers have in BiGG, VMH, KEGG or MetaCyc, so a group may be only a fragment of its pathway.

1. ATP:AMP phosphotransferase, EC 2.7.4.3
   ATP + AMP + H+ <=> 2 ADP  (cytosol)
   Genes: CUREI_RS01680

2. AMP phosphoribohydrolase, EC 3.2.2.4
   H2O + AMP <=> ribose-5-phosphate + Adenine  (cytosol)
   Genes: CUREI_RS00270

3. Adenosine ribohydrolase, EC 3.2.2.1, 3.2.2.7, 3.2.2.8
   H2O + Adenosine <=> D-Ribose + Adenine  (cytosol)
   Genes: CUREI_RS07125 and CUREI_RS04690 and CUREI_RS08160

4. Xanthosine ribohydrolase, EC 3.2.2.1, 3.2.2.8
   H2O + Xanthosine <=> D-Ribose + XAN  (cytosol)
   Genes: CUREI_RS07125 and CUREI_RS04690 and CUREI_RS08160

5. Inosine ribohydrolase, EC 3.2.2.1, 3.2.2.2, 3.2.2.8
   H2O + Inosine <=> D-Ribose + HYXN  (cytosol)
   Genes: CUREI_RS07125 and CUREI_RS04690 and CUREI_RS08160

6. Guanosine ribohydrolase, EC 3.2.2.1, 3.2.2.8
   H2O + Guanosine <=> D-Ribose + Guanine  (cytosol)
   Genes: CUREI_RS07125 and CUREI_RS04690 and CUREI_RS08160

7. GMP:diphosphate 5-phospho-alpha-D-ribosyltransferase, EC 2.4.2.22, 2.4.2.7, 2.4.2.8
   PRPP + Guanine => PPi + H+ + GMP  (cytosol)
   Genes: CUREI_RS09595

8. Guanosine 5'-monophosphate phosphohydrolase, EC 3.1.3.5
   H2O + GMP => Phosphate + Guanosine  (cytosol)
   Genes: CUREI_RS04380 and CUREI_RS09350 and CUREI_RS06545

9. ATP:GMP phosphotransferase, EC 2.7.4.8
   ATP + H+ + GMP <=> ADP + GDP  (cytosol)
   Genes: CUREI_RS06380

10. IMP:diphosphate phospho-D-ribosyltransferase, EC 2.4.2.8
   PRPP + HYXN => PPi + H+ + IMP  (cytosol)
   Genes: CUREI_RS09595

11. IMP:L-aspartate ligase (GDP-forming), EC 6.3.4.4
   GTP + L-Aspartate + IMP => Phosphate + GDP + 2 H+ + Adenylosuccinate  (cytosol)
   Genes: CUREI_RS09805

12. N6-(1,2-dicarboxyethyl)AMP AMP-lyase (fumarate-forming), EC 4.3.2.2
   Adenylosuccinate <=> AMP + Fumarate  (cytosol)
   Genes: CUREI_RS09390

13. 1-(5'-Phosphoribosyl)-5-amino-4-(N-succinocarboxamide)-imidazole AMP-lyase, EC 4.3.2.2
   SAICAR <=> H+ + Fumarate + AICAR  (cytosol)
   Genes: CUREI_RS09390

14. 10-Formyltetrahydrofolate:5'-phosphoribosyl-5-amino-4-imidazolecarboxamide formyltransferase, EC 2.1.2.3
   10-Formyltetrahydrofolate + AICAR <=> Tetrahydrofolate + FAICAR  (cytosol)
   Genes: CUREI_RS03560

15. 10-Formyltetrahydrofolate:5'-phosphoribosylglycinamide formyltransferase, EC 2.1.2.2
   10-Formyltetrahydrofolate + GAR <=> H+ + Tetrahydrofolate + N-Formyl-GAR  (cytosol)
   Genes: CUREI_RS03555

16. 5'-Phosphoribosylformylglycinamide:L-glutamine amido-ligase (ADP-forming), EC 6.3.5.3
   H2O + ATP + L-Glutamine + N-Formyl-GAR => ADP + Phosphate + L-Glutamate + H+ + 5'-Phosphoribosylformylglycinamidine  (cytosol)
   Genes: CUREI_RS09345 and CUREI_RS09335 and CUREI_RS09340

17. 2-(Formamido)-N1-(5-phosphoribosyl)acetamidine cyclo-ligase (ADP-forming), EC 6.3.3.1
   ATP + 5'-Phosphoribosylformylglycinamidine <=> ADP + Phosphate + H+ + AIR  (cytosol)
   Genes: CUREI_RS09315

18. IMP 1,2-hydrolase (decyclizing), EC 2.1.2.3, 3.5.4.10
   H2O + IMP <=> FAICAR  (cytosol)
   Genes: CUREI_RS03560

19. Inosine 5'-monophosphate phosphohydrolase, EC 3.1.3.5, 3.1.3.99
   H2O + IMP => Phosphate + Inosine  (cytosol)
   Genes: CUREI_RS04380 and CUREI_RS09350 and CUREI_RS06545

20. IMP:NAD+ oxidoreductase, EC 1.1.1.205
   H2O + NAD + IMP <=> NADH + H+ + XMP  (cytosol)
   Genes: CUREI_RS01880

21. Xanthosine 5'-phosphate phosphohydrolase, EC 3.1.3.5
   H2O + XMP => Phosphate + Xanthosine  (cytosol)
   Genes: CUREI_RS04380 and CUREI_RS09350 and CUREI_RS06545

22. Xanthosine-5'-phosphate:L-glutamine amido-ligase (AMP-forming), EC 6.3.5.2
   H2O + ATP + L-Glutamine + XMP => PPi + AMP + L-Glutamate + 3 H+ + GMP  (cytosol)

23. XMP:pyrophosphate phosphoribosyltransferase, EC 2.4.2.22, 2.4.2.8
   PRPP + XAN => PPi + H+ + XMP  (cytosol)
   Genes: CUREI_RS09595

24. AMP:diphosphate phospho-D-ribosyltransferase, EC 2.4.2.7, 2.4.2.8
   PRPP + Adenine => PPi + AMP + H+  (cytosol)
   Genes: CUREI_RS06555

25. 1-(5-Phospho-D-ribosyl)-5-amino-4-imidazolecarboxylate carboxy-lyase, EC 4.1.1.21
   H+ + 5'-Phosphoribosyl-4-carboxy-5-aminoimidazole => CO2 + AIR  (cytosol)
   Genes: (CUREI_RS02270 and CUREI_RS02265) or CUREI_RS02265 or CUREI_RS02270

26. 2'-Deoxyguanosine 5'-monophosphate phosphohydrolase, EC 3.1.3.5
   H2O + dGMP => Phosphate + Deoxyguanosine  (cytosol)
   Genes: CUREI_RS04380 and CUREI_RS09350 and CUREI_RS06545

27. rxn04457
   5-Hydroxy-2-oxo-4-ureido-2,5-dihydro-1H-imidazole-5-carboxylate => CO2 + (R)-Allantoin  (cytosol)

28. 5-phosphoribosylamine:diphosphate phospho-alpha-D-ribosyltransferase (glutamate-amidating), EC 2.4.2.14
   H2O + L-Glutamine + PRPP => PPi + L-Glutamate + H+ + 5-Phosphoribosylamine  (cytosol)
   Genes: CUREI_RS09320

29. 5-Phospho-D-ribosylamine:glycine ligase (ADP-forming), EC 6.3.4.13
   ATP + Glycine + 5-Phosphoribosylamine => ADP + Phosphate + H+ + GAR  (cytosol)
   Genes: CUREI_RS09395

30. ATP:GDP phosphotransferase, EC 2.7.4.6
   ATP + GDP <=> ADP + GTP  (cytosol)
   Genes: CUREI_RS08640

31. Adenosine 5'-monophosphate phosphohydrolase, EC 3.1.3.5
   H2O + AMP => Phosphate + Adenosine  (cytosol)
   Genes: CUREI_RS04380 and CUREI_RS09350 and CUREI_RS06545

32. ATP:(d)GMP phosphotransferase, EC 2.7.4.12, 2.7.4.8
   ATP + H+ + dGMP <=> ADP + dGDP  (cytosol)
   Genes: CUREI_RS06380

33. ATP:dGDP phosphotransferase, EC 2.7.4.6
   ATP + dGDP <=> ADP + dGTP  (cytosol)
   Genes: CUREI_RS08640

34. 1-(5-Phosphoribosyl)-5-amino-4-carboxyimidazole:L-aspartate ligase (ADP-forming), EC 6.3.2.6
   ATP + L-Aspartate + 5'-Phosphoribosyl-4-carboxy-5-aminoimidazole => ADP + Phosphate + H+ + SAICAR  (cytosol)
   Genes: CUREI_RS09380

35. ATP:IDP phosphotransferase, EC 2.7.4.6
   ATP + IDP <=> ADP + ITP  (cytosol)
   Genes: CUREI_RS08640

36. ADPribose ribophosphohydrolase, EC 3.6.1.-, 3.6.1.13, 3.6.1.21
   H2O + ADPribose => AMP + 2 H+ + ribose-5-phosphate  (cytosol)
   Genes: CUREI_RS05700

37. 2'-Deoxyadenosine 5'-diphosphate:oxidized-thioredoxin 2'-oxidoreductase, EC 1.17.4.1
   ADP + trdrd => H2O + dADP + trdox  (cytosol)
   Genes: CUREI_RS09010 and CUREI_RS02980 and CUREI_RS09000 and CUREI_RS11315

38. ATP:dAMP phosphotransferase, EC 2.7.4.11, 2.7.4.3
   ATP + H+ + dAMP <=> ADP + dADP  (cytosol)
   Genes: CUREI_RS01680

39. ATP:dADP phosphotransferase, EC 2.7.4.6
   ATP + dADP <=> ADP + dATP  (cytosol)
   Genes: CUREI_RS08640

40. ATP:sulfate adenylyltransferase, EC 2.7.7.4
   ATP + Sulfate <=> PPi + APS  (cytosol)
   Genes: CUREI_RS09960 or CUREI_RS09955

41. ATP:GTP 3'-diphosphotransferase, EC 2.7.6.5
   ATP + GTP <=> AMP + 2 H+ + Guanosine 5'-triphosphate,3'-diphosphate  (cytosol)
   Genes: CUREI_RS06550 or CUREI_RS05290

42. ATP diphosphate-lyase (cyclizing; 3',5'-cyclic-AMP-forming), EC 4.6.1.1
   ATP => PPi + H+ + cAMP  (cytosol)
   Genes: CUREI_RS00805 or CUREI_RS00805

43. Urea amidohydrolase, EC 3.5.1.5
   H2O + 2 H+ + Urea => CO2 + 2 NH3  (cytosol)
   Genes: (CUREI_RS02570 and CUREI_RS02565 and CUREI_RS02560) or (CUREI_RS02575 and CUREI_RS02590 and CUREI_RS02580 and CUREI_RS02585)

44. 2'-Deoxyadenosine 5'-monophosphate phosphohydrolase, EC 3.1.3.5
   H2O + dAMP => Phosphate + Deoxyadenosine  (cytosol)
   Genes: CUREI_RS04380 and CUREI_RS09350 and CUREI_RS06545

45. 2'-Deoxyguanosine 5'-diphosphate:oxidized-thioredoxin 2'-oxidoreductase, EC 1.17.4.1
   GDP + trdrd => H2O + dGDP + trdox  (cytosol)
   Genes: CUREI_RS09010 and CUREI_RS02980 and CUREI_RS09000 and CUREI_RS11315

Subsystem: Purine metabolism